Transport, extracellular in Mus musculus (part 1 of 37)
Subsystem of Pre-synaptic neuron GSMM (SchroederLabWSU/ecMMU1868-TPS), a genome-scale metabolic model of Mus musculus. It holds 6163 reactions and 291 genes.

- 11-Deoxycortisol [cytoplasm] + Adenosine Triphosphate [cytoplasm] + Water [cytoplasm] + 0.672299 prot_A0A0G2JF49 [cytoplasm] => 11-Deoxycortisol [extracellular] + Adenosine Diphosphate [cytoplasm] + Proton [cytoplasm] + Orthophosphate [cytoplasm]. Transport of 11-Deoxycortisol, Extracellular, encoded by Abcb1b.
- 11-Deoxycorticosterone [cytoplasm] + Adenosine Triphosphate [cytoplasm] + Water [cytoplasm] + 0.672299 prot_A0A0G2JF49 [cytoplasm] => 11-Deoxycorticosterone [extracellular] + Adenosine Diphosphate [cytoplasm] + Proton [cytoplasm] + Orthophosphate [cytoplasm]. Transport of 11-Deoxycorticosterone, Extracellular, encoded by Abcb1b.
- 12 Hydroxy Arachidonic Acid [cytoplasm] + Adenosine Triphosphate [cytoplasm] + Water [cytoplasm] => 12 Hydroxy Arachidonic Acid [extracellular] + Adenosine Diphosphate [cytoplasm] + Proton [cytoplasm] + Orthophosphate [cytoplasm]. Transport of 12 Hydroxy Arachidonic Acid, Extracellular Space, Active Transport, no gene assigned.
- 17Alpha-Hydroxypregnenolone [cytoplasm] + Adenosine Triphosphate [cytoplasm] + Water [cytoplasm] + 3283.33 prot_A0A0G2JF49 [cytoplasm] => 17Alpha-Hydroxypregnenolone [extracellular] + Adenosine Diphosphate [cytoplasm] + Proton [cytoplasm] + Orthophosphate [cytoplasm]. Transport of 17Alpha-Hydroxypregnenolone, Extracellular, encoded by Abcb1b.
- 17Alpha-Hydroxyprogesterone [cytoplasm] + Adenosine Triphosphate [cytoplasm] + Water [cytoplasm] + 4455.95 prot_A0A0G2JF49 [cytoplasm] => 17Alpha-Hydroxyprogesterone [extracellular] + Adenosine Diphosphate [cytoplasm] + Proton [cytoplasm] + Orthophosphate [cytoplasm]. Transport of 17Alpha-Hydroxyprogesterone, Extracellular, encoded by Abcb1b.
- 18 Hydroxy Arachidonic Acid [cytoplasm] + Adenosine Triphosphate [cytoplasm] + Water [cytoplasm] => 18 Hydroxy Arachidonic Acid [extracellular] + Adenosine Diphosphate [cytoplasm] + Proton [cytoplasm] + Orthophosphate [cytoplasm]. Transport of 18 Hydroxy Arachidonic Acid, Extracellular Space, Active Transport, no gene assigned.
- Calcitriol [extracellular] + 30.8863 prot_F7C5U2 [cytoplasm] => Calcitriol [cytoplasm]. Transport As Vitamin D, encoded by Scarb1.
- Calcitriol [extracellular] + 316.023 prot_A0A0G2JFB7 [cytoplasm] => Calcitriol [cytoplasm]. Transport As Vitamin D, encoded by Cd36.
- Calcitriol [extracellular] + 77.3394 prot_Z4YJC9 [cytoplasm] => Calcitriol [cytoplasm]. Transport As Vitamin D, encoded by Npc1l1.
- 24R,25-Dihyoxyvitamin D2 [cytoplasm] => 24R,25-Dihyoxyvitamin D2 [extracellular]. 24,25-Dihydroxyvitamin D2 transport from cytoplasm, no gene assigned.
- (24R)-24,25-Dihydroxycalciol [cytoplasm] => (24R)-24,25-Dihydroxycalciol [extracellular]. 24,25-Dihydroxyvitamin D3 transport from cytoplasm, no gene assigned.
- 25-Hydroxyvitamin D2 [cytoplasm] => 25-Hydroxyvitamin D2 [extracellular]. 25-hydroxyvitamin D2 transport from cytoplasm, no gene assigned.
- Calcidiol [cytoplasm] => Calcidiol [extracellular]. 25-hydroxyvitamin D3 transport from cytoplasm, no gene assigned.
- 2-Methyl-3-Hydroxy-Butyrate [cytoplasm] => 2-Methyl-3-Hydroxy-Butyrate [extracellular]. Transport of 2-Methyl-3-Hydroxy-Butyrate, Extracellular, no gene assigned.
- 2-Methyl-3-Hydroxy-Valerate [cytoplasm] => 2-Methyl-3-Hydroxy-Valerate [extracellular]. Transport of 2-Methyl-3-Hydroxy-Valerate, no gene assigned.
- 3-Hydroxy-3-Methyl-Glutarate [cytoplasm] => 3-Hydroxy-3-Methyl-Glutarate [extracellular]. Transport of 3-Hydroxy-3-Methyl-Glutarate, no gene assigned.
- 3-Hydroxy-Adipate [cytoplasm] => 3-Hydroxy-Adipate [extracellular]. Transport of 3-Hydroxy-Adipate, Extracellular, no gene assigned.
- 3-Hydroxyisovaleric Acid [cytoplasm] => 3-Hydroxyisovaleric Acid [extracellular]. Transport of 3-Hydroxy-Isovalerate, Extracellular, no gene assigned.
- 3-Methyl-Glutaconate [cytoplasm] => 3-Methyl-Glutaconate [extracellular]. Transport of 3-Methyl-Glutaconate, Extracellular, no gene assigned.
- 3-Methyl-Glutarate [cytoplasm] => 3-Methyl-Glutarate [extracellular]. Transport of 3-Methyl-Glutarate, no gene assigned.
- 3-Methoxy-4-Hydroxymandelate [cytoplasm] => 3-Methoxy-4-Hydroxymandelate [extracellular]. Transport 3-Methoxy-4-Hydroxymandelate, Extracellular, no gene assigned.
- 3-Methyl-Thio-Propionate [cytoplasm] => 3-Methyl-Thio-Propionate [extracellular]. Secretion of 3-Methyl-Thio-Propionate, no gene assigned.
- 3-Hydroxy-Sebacic Acid [cytoplasm] => 3-Hydroxy-Sebacic Acid [extracellular]. Transport of 3-Hydroxy-Sebacic Acid, Extracellular, no gene assigned.
- 3-Hydoxy-Suberic Acid [cytoplasm] => 3-Hydoxy-Suberic Acid [extracellular]. Transport of 3-Hydoxy-Suberic Acid, Extracellular, no gene assigned.
- 4-S-Glutathionyl-5,6-Dihydroxyindoline [cytoplasm] + Adenosine Triphosphate [cytoplasm] + Water [cytoplasm] => 4-S-Glutathionyl-5,6-Dihydroxyindoline [extracellular] + Adenosine Diphosphate [cytoplasm] + Proton [cytoplasm] + Orthophosphate [cytoplasm]. Transport of 4-S-Glutathionyl-5, 6-Dihydroxyindoline, no gene assigned.
- 4-Hydroxybenzoate [cytoplasm] => 4-Hydroxybenzoate [extracellular]. Transport of 4-Hydroxybenzoate, Extracellular Space, no gene assigned.
- 4-Hydroxy-Butyrate [cytoplasm] => 4-Hydroxy-Butyrate [extracellular]. Transport of 4-Hydroxy-Butyrate, Extracellular, no gene assigned.
- 4-Pyridoxate [cytoplasm] + Adenosine Triphosphate [cytoplasm] + Water [cytoplasm] => 4-Pyridoxate [extracellular] + Adenosine Diphosphate [cytoplasm] + Proton [cytoplasm] + Orthophosphate [cytoplasm]. 4-Pyridoxal secretion, no gene assigned.
- 5Alpha-Dihydrotestosterone Glucuronide [cytoplasm] + Adenosine Triphosphate [cytoplasm] + Water [cytoplasm] + 3.86506 prot_Q3UDM1 [cytoplasm] => 5Alpha-Dihydrotestosterone Glucuronide [extracellular] + Adenosine Diphosphate [cytoplasm] + Proton [cytoplasm] + Orthophosphate [cytoplasm]. Glucuronidated compound transport, encoded by Abcc1.
- 5,8,11,14,17-Eicosapentenoic Acid [cytoplasm] + Adenosine Triphosphate [cytoplasm] + Water [cytoplasm] => 5,8,11,14,17-Eicosapentenoic Acid [extracellular] + Adenosine Diphosphate [cytoplasm] + Proton [cytoplasm] + Orthophosphate [cytoplasm]. Transport of 5, 8, 11, 14, 17-Eicosapentenoic Acid, Extracellular Space, no gene assigned.
- 5-Hydroxy-L-Tryptophan [cytoplasm] + Adenosine Triphosphate [cytoplasm] + Water [cytoplasm] + 282.748 prot_Q8BKW3 [cytoplasm] => 5-Hydroxy-L-Tryptophan [extracellular] + Adenosine Diphosphate [cytoplasm] + Proton [cytoplasm] + Orthophosphate [cytoplasm]. 5-Hydroxy-L-Tryptophan Secretion via Secretory Vesicle (ATP Driven), encoded by Slc18a1.
- 5-Hydroxy-L-Tryptophan [cytoplasm] + Adenosine Triphosphate [cytoplasm] + Water [cytoplasm] + 321.446 prot_Q66L40 [cytoplasm] => 5-Hydroxy-L-Tryptophan [extracellular] + Adenosine Diphosphate [cytoplasm] + Proton [cytoplasm] + Orthophosphate [cytoplasm]. 5-Hydroxy-L-Tryptophan Secretion via Secretory Vesicle (ATP Driven), encoded by Slc18a2.
- 5-Hydroxyhexanoic Acid [cytoplasm] => 5-Hydroxyhexanoic Acid [extracellular]. Transport of 5-Hydroxy-Hexanoate, Extracellular, no gene assigned.
- 6-Hydroxymelatonin [cytoplasm] => 6-Hydroxymelatonin [extracellular]. 6-Hydroxymelatonin Diffusion, Cytosol, no gene assigned.
- 7-Hydroxy-Octanoate [cytoplasm] => 7-Hydroxy-Octanoate [extracellular]. Transport of 7-Hydroxy-Octanoate, Extracellular, no gene assigned.
- L-Arabinitol [cytoplasm] => L-Arabinitol [extracellular]. L arabinitol transport via passive diffusion, no gene assigned.
- N-Acetyl-D-Galactosamine [cytoplasm] => N-Acetyl-D-Galactosamine [extracellular]. N-Acetylgalactosamine Export, no gene assigned.
- Flavin Mononucleotide [extracellular] + Water [extracellular] + 0.00932349 prot_Q4VAI2 [cytoplasm] => Orthophosphate [extracellular] + Riboflavin [extracellular]. Acid phosphatase  extracellular  secreted (EC 3.1.3.102, 3.1.3.2), encoded by Acp1.
- Adenosine Triphosphate [cytoplasm] + Water [cytoplasm] + 11.0166 prot_Q9D6X5 [cytoplasm] + Riboflavin [extracellular] => Adenosine Diphosphate [cytoplasm] + Proton [cytoplasm] + Orthophosphate [cytoplasm] + Riboflavin [cytoplasm]. Riboflavin transport (ATP dependent), encoded by Slc52a3.
- Adenosine Triphosphate [cytoplasm] + Water [cytoplasm] + 23.9782 prot_Q9D8F3 [cytoplasm] + Riboflavin [cytoplasm] => Adenosine Diphosphate [cytoplasm] + Proton [cytoplasm] + Orthophosphate [cytoplasm] + Riboflavin [extracellular]. Riboflavin transport out (ATP dependent), encoded by Slc52a2.
- Riboflavin [extracellular] => Riboflavin [cytoplasm]. Postulated transport reaction, no gene assigned.
- Riboflavin [cytoplasm] => Riboflavin [extracellular]. Postulated transport reaction (reversible), no gene assigned.
- Flavin Mononucleotide [extracellular] + Water [extracellular] + 0.00744333 prot_F8VQM0 [cytoplasm] => Orthophosphate [extracellular] + Riboflavin [extracellular]. Acid phosphatase  extracellular  secreted (EC 3.1.3.102, 3.1.3.2), encoded by Akp3.
- N-Acetyl-Tyrosine [cytoplasm] => N-Acetyl-Tyrosine [extracellular]. Secretion of N-Acetyl-Tyrosine, no gene assigned.
- Adenosine-5'-Diphosphate-Ribose [extracellular] + 0.165074 prot_P56528 [cytoplasm] => Adenosine-5'-Diphosphate-Ribose [cytoplasm]. ADPribose transport, encoded by Cd38.
- 3Alpha-Hydroxy-5Beta-Androstan-17-One 3-Glucosiduronic Acid [cytoplasm] + Adenosine Triphosphate [cytoplasm] + Water [cytoplasm] + 4.97839 prot_Q3UDM1 [cytoplasm] => Adenosine Diphosphate [cytoplasm] + 3Alpha-Hydroxy-5Beta-Androstan-17-One 3-Glucosiduronic Acid [extracellular] + Proton [cytoplasm] + Orthophosphate [cytoplasm]. Glucuronidated compound transport, encoded by Abcc1.
- D-Alanyl-D-Alanine [extracellular] + Proton [extracellular] + 3.98352 prot_Q14BA3 [cytoplasm] => D-Alanyl-D-Alanine [cytoplasm] + Proton [cytoplasm]. Transport of Alanylalanine by the apical PEPT1 amino acid transporters across the brush border cells of the enterocytes of the intestine and renal cells, encoded by Slc15a1.
- D-Alanyl-D-Alanine + Water + 0.310587 prot_Q3TMU4 => 2 L-Alanine in the cytoplasm. Hydrolysis of Alanylalanine, encoded by Cndp1.
- 2 L-Alanine + 0.238265 prot_Q3TMU4 => D-Alanyl-D-Alanine + Water in the cytoplasm. Hydrolysis of Alanylalanine (reversible), encoded by Cndp1.
- D-Alanyl-D-Alanine + Water + 0.000113497 prot_A0A494B9S3 => 2 L-Alanine in the cytoplasm. Hydrolysis of Alanylalanine, encoded by Cndp2.
- 2 L-Alanine + 0.000113497 prot_A0A494B9S3 => D-Alanyl-D-Alanine + Water in the cytoplasm. Hydrolysis of Alanylalanine (reversible), encoded by Cndp2.
- L-Alanine [cytoplasm] + L-Glutamine [extracellular] + 0.314525 prot_P10852 [cytoplasm] + 0.310276 prot_P63115 [cytoplasm] => L-Alanine [extracellular] + L-Glutamine [cytoplasm]. L-alanine/glutamine reversible exchange (reversible), encoded by Slc3a2 and Slc7a10.
- Trans-4-Hydroxy-L-Proline [cytoplasm] + L-Alanine [extracellular] + Sodium [extracellular] + 13.3997 prot_Q3US35 [cytoplasm] => Trans-4-Hydroxy-L-Proline [extracellular] + L-Alanine [cytoplasm] + Sodium [cytoplasm]. Exit of hydroxy-proline across the basolateral surface of enterocytes, encoded by Slc1a4.
- Trans-4-Hydroxy-L-Proline [extracellular] => Trans-4-Hydroxy-L-Proline [mitochondrion]. Transport of trans-4-hydroxy-L-proline, no gene assigned.
- Trans-4-Hydroxy-L-Proline [mitochondrion] => Trans-4-Hydroxy-L-Proline [extracellular]. Transport of trans-4-hydroxy-L-proline (reversible), no gene assigned.
- Trans-4-Hydroxy-L-Proline [extracellular] + Chloride [extracellular] + 2 Sodium [extracellular] + 1.7738 prot_Q8VDB9 [cytoplasm] + 0.671963 prot_Q9ESG4 [cytoplasm] => Trans-4-Hydroxy-L-Proline [cytoplasm] + Chloride [cytoplasm] + 2 Sodium [cytoplasm]. Transport of L-OH-Proline by the apical IMINO amino acid transporters in kidney and intestine, encoded by Slc6a20a and Cltrn.
- N-Carbamoyl-Beta-Alaninate [cytoplasm] + Chloride [cytoplasm] + 2 Sodium [cytoplasm] => N-Carbamoyl-Beta-Alaninate [extracellular] + Chloride [extracellular] + 2 Sodium [extracellular]. Transport of 3-Ureidopropionate (reversible), no gene assigned.
- N-Carbamoyl-Beta-Alaninate [extracellular] + Proton [extracellular] => N-Carbamoyl-Beta-Alaninate [cytoplasm] + Proton [cytoplasm]. Transport of 3-Ureidopropionate, no gene assigned.
- N-Carbamoyl-Beta-Alaninate [cytoplasm] + Proton [cytoplasm] => N-Carbamoyl-Beta-Alaninate [extracellular] + Proton [extracellular]. Transport of 3-Ureidopropionate (reversible), no gene assigned.
- N-Carbamoyl-Beta-Alaninate [extracellular] + Chloride [extracellular] + 2 Sodium [extracellular] => N-Carbamoyl-Beta-Alaninate [cytoplasm] + Chloride [cytoplasm] + 2 Sodium [cytoplasm]. Transport of 3-Ureidopropionate, no gene assigned.
- N-Carbamoyl-Beta-Alaninate [cytoplasm] => N-Carbamoyl-Beta-Alaninate [extracellular]. Transport of 3-Ureidopropionate (reversible), no gene assigned.
- N-Carbamoyl-Beta-Alaninate [extracellular] => N-Carbamoyl-Beta-Alaninate [cytoplasm]. Transport of 3-Ureidopropionate, no gene assigned.
- Chloride [cytoplasm] + Glycine Betaine [cytoplasm] + Sodium [cytoplasm] + 1.021 prot_P31651 [cytoplasm] => Chloride [extracellular] + Glycine Betaine [extracellular] + Sodium [extracellular]. Betaine Transport by Bgt (reversible), encoded by Slc6a12.
- L-Alanine [extracellular] + Chloride [extracellular] + 2 Sodium [extracellular] + 9.64522 prot_Q9JMA9 [cytoplasm] => L-Alanine [cytoplasm] + Chloride [cytoplasm] + 2 Sodium [cytoplasm]. Transport of L-Alanine into the intestinal cells by ATB0 transporter, encoded by Slc6a14.
- L-Alanine [cytoplasm] + Glycine [extracellular] + 0.392377 prot_P10852 [cytoplasm] + 0.387076 prot_P63115 [cytoplasm] => L-Alanine [extracellular] + Glycine [cytoplasm]. L-alanine/glycine reversible exchange (reversible), encoded by Slc7a10 and Slc3a2.
- L-Alanine [extracellular] + L-Asparagine [cytoplasm] + Sodium [extracellular] + 5.17591 prot_Q3UFR4 [cytoplasm] => L-Alanine [cytoplasm] + L-Asparagine [extracellular] + Sodium [cytoplasm]. L-alanine/L-asparagine Na-dependent exchange (Ala-L in), encoded by Slc1a5.
- L-Alanine [cytoplasm] + 98.6689 prot_Q8CH36 [cytoplasm] => L-Alanine [extracellular]. Transport of Alanine via Pat4 (reversible), encoded by Slc36a4.
- L-Alanine [extracellular] + Chloride [extracellular] + Sodium [extracellular] + 0.352637 prot_O88576 [cytoplasm] + 0.127701 prot_Q9ESG4 [cytoplasm] => L-Alanine [cytoplasm] + Chloride [cytoplasm] + Sodium [cytoplasm]. Alanine Transport by B0At3, encoded by Slc6a18 and Cltrn.
- L-Alanine [cytoplasm] + Proton [cytoplasm] + 1.21764 prot_Q8BHK3 [cytoplasm] => L-Alanine [extracellular] + Proton [extracellular]. L alanine reversible transport via proton symport (reversible), encoded by Slc36a2.
- L-Alanine [extracellular] + L-Cysteine [cytoplasm] + Sodium [extracellular] + 13.3997 prot_Q3US35 [cytoplasm] => L-Alanine [cytoplasm] + L-Cysteine [extracellular] + Sodium [cytoplasm]. L-alanine/L-cysteine Na-dependent exchange (Ala-L in), encoded by Slc1a4.
- L-Alanine [cytoplasm] + Proton [cytoplasm] + 5.15124 prot_Q8K4D3 [cytoplasm] => L-Alanine [extracellular] + Proton [extracellular]. L alanine reversible transport via proton symport (reversible), encoded by Slc36a1.
- L-Alanine [extracellular] + L-Cysteine [cytoplasm] + Sodium [extracellular] + 5.17591 prot_Q3UFR4 [cytoplasm] => L-Alanine [cytoplasm] + L-Cysteine [extracellular] + Sodium [cytoplasm]. L-alanine/L-cysteine Na-dependent exchange (Ala-L in), encoded by Slc1a5.
- L-Alanine [cytoplasm] + Proton [extracellular] + 2 Sodium [cytoplasm] + 43.6163 prot_Q3U1J0 [cytoplasm] => L-Alanine [extracellular] + Proton [cytoplasm] + 2 Sodium [extracellular]. Alanine transport (Na, H coupled) (reversible), encoded by Slc38a5.
- L-Alanine [extracellular] + L-Glutamine [cytoplasm] + Sodium [extracellular] + 2.86207 prot_Q3UFR4 [cytoplasm] => L-Alanine [cytoplasm] + L-Glutamine [extracellular] + Sodium [cytoplasm]. L-alanine/L-glutamine Na-dependent exchange (Ala-L in), encoded by Slc1a5.
- L-Alanine [cytoplasm] + Proton [extracellular] + 2 Sodium [cytoplasm] + 7.04674 prot_Q9DCP2 [cytoplasm] => L-Alanine [extracellular] + Proton [cytoplasm] + 2 Sodium [extracellular]. Alanine transport (Na, H coupled) (reversible), encoded by Slc38a3.
- L-Alanine [extracellular] + L-Glutamine [cytoplasm] + 0.314525 prot_P10852 [cytoplasm] + 0.310276 prot_P63115 [cytoplasm] => L-Alanine [cytoplasm] + L-Glutamine [extracellular]. L-alanine/glutamine reversible exchange, encoded by Slc3a2 and Slc7a10.
- L-Alanine [cytoplasm] + L-Asparagine [extracellular] + Sodium [extracellular] + 5.17591 prot_Q3UFR4 [cytoplasm] => L-Alanine [extracellular] + L-Asparagine [cytoplasm] + Sodium [cytoplasm]. L-alanine/L-asparagine Na-dependent exchange (Asn-L in), encoded by Slc1a5.
- L-Alanine [extracellular] + Glycine [cytoplasm] + 0.392377 prot_P10852 [cytoplasm] + 0.387076 prot_P63115 [cytoplasm] => L-Alanine [cytoplasm] + Glycine [extracellular]. L-alanine/glycine reversible exchange, encoded by Slc7a10 and Slc3a2.
- L-Alanine [cytoplasm] + L-Cysteine [extracellular] + Sodium [extracellular] + 13.3997 prot_Q3US35 [cytoplasm] => L-Alanine [extracellular] + L-Cysteine [cytoplasm] + Sodium [cytoplasm]. L-alanine/L-cysteine Na-dependent exchange (Cys-L in), encoded by Slc1a4.
- L-Alanine [extracellular] + 98.6689 prot_Q8CH36 [cytoplasm] => L-Alanine [cytoplasm]. Transport of Alanine via Pat4, encoded by Slc36a4.
- L-Alanine [cytoplasm] + L-Cysteine [extracellular] + Sodium [extracellular] + 5.17591 prot_Q3UFR4 [cytoplasm] => L-Alanine [extracellular] + L-Cysteine [cytoplasm] + Sodium [cytoplasm]. L-alanine/L-cysteine Na-dependent exchange (Cys-L in), encoded by Slc1a5.
- L-Alanine [extracellular] + Sodium [extracellular] + 13.3997 prot_Q3US35 [cytoplasm] + L-Serine [cytoplasm] => L-Alanine [cytoplasm] + Sodium [cytoplasm] + L-Serine [extracellular]. L-alanine/L-serine Na-dependent exchange (Ala-L in), encoded by Slc1a4.
- L-Alanine [cytoplasm] + L-Cystine [extracellular] + 0.0821828 prot_F7AUJ6 [cytoplasm] + 2.19826 prot_O55093 [cytoplasm] => L-Alanine [extracellular] + L-Cystine [cytoplasm]. Transport of L-Cystine into the cell in exchange for L-Alanine by b0,+AT transporter at the apical surfaces of the membranes of small intestine and renal cells., encoded by Slc7a9 and Slc3a1.
- L-Alanine [extracellular] + Sodium [extracellular] + 5.17591 prot_Q3UFR4 [cytoplasm] + L-Serine [cytoplasm] => L-Alanine [cytoplasm] + Sodium [cytoplasm] + L-Serine [extracellular]. L-alanine/L-serine Na-dependent exchange (Ala-L in), encoded by Slc1a5.
- L-Alanine [cytoplasm] + L-Glutamine [extracellular] + Sodium [extracellular] + 2.86207 prot_Q3UFR4 [cytoplasm] => L-Alanine [extracellular] + L-Glutamine [cytoplasm] + Sodium [cytoplasm]. L-alanine/L-glutamine Na-dependent exchange (Gln-L in), encoded by Slc1a5.
- L-Alanine [extracellular] + Sodium [extracellular] + 13.3997 prot_Q3US35 [cytoplasm] + L-Threonine [cytoplasm] => L-Alanine [cytoplasm] + Sodium [cytoplasm] + L-Threonine [extracellular]. L-alanine/L-threonine Na-dependent exchange (Ala-L in), encoded by Slc1a4.
- L-Alanine [cytoplasm] + Ornithine [extracellular] + 0.214418 prot_F7AUJ6 [cytoplasm] + 5.73536 prot_O55093 [cytoplasm] => L-Alanine [extracellular] + Ornithine [cytoplasm]. Transport of L-Ornithine into the cell in exchange for L-Alanine by b0,+AT transporter at the apical surfaces of the membranes of small intestine and renal cells., encoded by Slc7a9 and Slc3a1.
- L-Alanine [extracellular] + Sodium [extracellular] + 5.17591 prot_Q3UFR4 [cytoplasm] + L-Threonine [cytoplasm] => L-Alanine [cytoplasm] + Sodium [cytoplasm] + L-Threonine [extracellular]. L-alanine/L-threonine Na-dependent exchange (Ala-L in), encoded by Slc1a5.
- L-Alanine [cytoplasm] + Sodium [extracellular] + 13.3997 prot_Q3US35 [cytoplasm] + L-Serine [extracellular] => L-Alanine [extracellular] + Sodium [cytoplasm] + L-Serine [cytoplasm]. L-alanine/L-serine Na-dependent exchange (Ser-L in), encoded by Slc1a4.
- L-Alanine [extracellular] + Proton [extracellular] + 1.21764 prot_Q8BHK3 [cytoplasm] => L-Alanine [cytoplasm] + Proton [cytoplasm]. L alanine reversible transport via proton symport, encoded by Slc36a2.
- L-Alanine [cytoplasm] + Sodium [extracellular] + 5.17591 prot_Q3UFR4 [cytoplasm] + L-Serine [extracellular] => L-Alanine [extracellular] + Sodium [cytoplasm] + L-Serine [cytoplasm]. L-alanine/L-serine Na-dependent exchange (Ser-L in), encoded by Slc1a5.
- L-Alanine [extracellular] + Proton [extracellular] + 5.15124 prot_Q8K4D3 [cytoplasm] => L-Alanine [cytoplasm] + Proton [cytoplasm]. L alanine reversible transport via proton symport, encoded by Slc36a1.
- L-Alanine [cytoplasm] + Sodium [extracellular] + 13.3997 prot_Q3US35 [cytoplasm] + L-Threonine [extracellular] => L-Alanine [extracellular] + Sodium [cytoplasm] + L-Threonine [cytoplasm]. L-alanine/L-threonine Na-dependent exchange (Thr-L in), encoded by Slc1a4.
- L-Alanine [extracellular] + Sodium [extracellular] + 14.2307 prot_Q8CFE6 [cytoplasm] => L-Alanine [cytoplasm] + Sodium [cytoplasm]. Alanine-Sodium symporter, encoded by Slc38a2.
- L-Alanine [cytoplasm] + Sodium [extracellular] + 5.17591 prot_Q3UFR4 [cytoplasm] + L-Threonine [extracellular] => L-Alanine [extracellular] + Sodium [cytoplasm] + L-Threonine [cytoplasm]. L-alanine/L-threonine Na-dependent exchange (Thr-L in), encoded by Slc1a5.
- L-Alanine [extracellular] + Sodium [extracellular] + 3.93399 prot_E9QJY0 [cytoplasm] => L-Alanine [cytoplasm] + Sodium [cytoplasm]. Alanine-Sodium symporter, encoded by Slc7a2.
- L-Alanine [cytoplasm] + 5.41019 prot_Q3UG45 [cytoplasm] + L-Serine [extracellular] => L-Alanine [extracellular] + L-Serine [cytoplasm]. Amino Acid-Polyamine-Organocation (APC) TCDB:2.A.3.8.1 (reversible), encoded by Slc7a5.
- L-Alanine [extracellular] + Sodium [extracellular] + 9.64522 prot_Q9JMA9 [cytoplasm] => L-Alanine [cytoplasm] + Sodium [cytoplasm]. Alanine-Sodium symporter, encoded by Slc6a14.
- L-Alanine [cytoplasm] + L-Methionine [extracellular] + 5.41019 prot_Q3UG45 [cytoplasm] => L-Alanine [extracellular] + L-Methionine [cytoplasm]. Amino Acid-Polyamine-Organocation (APC) TCDB:2.A.3.8.1 (reversible), encoded by Slc7a5.
- L-Alanine [extracellular] + Sodium [extracellular] + 3.02091 prot_Q3UTL4 [cytoplasm] => L-Alanine [cytoplasm] + Sodium [cytoplasm]. Alanine-Sodium symporter, encoded by Slc7a1.
- L-Alanine [cytoplasm] + 5.41019 prot_Q3UG45 [cytoplasm] + L-Tryptophan [extracellular] => L-Alanine [extracellular] + L-Tryptophan [cytoplasm]. Amino Acid-Polyamine-Organocation (APC) TCDB:2.A.3.8.1 (reversible), encoded by Slc7a5.
- L-Alanine [extracellular] + Sodium [extracellular] + 21.4115 prot_Q8K2P7 [cytoplasm] => L-Alanine [cytoplasm] + Sodium [cytoplasm]. Alanine-Sodium symporter, encoded by Slc38a1.
- L-Alanine [cytoplasm] + L-Phenylalanine [extracellular] + 3.7228 prot_Q3UG45 [cytoplasm] => L-Alanine [extracellular] + L-Phenylalanine [cytoplasm]. Amino Acid-Polyamine-Organocation (APC) TCDB:2.A.3.8.1 (reversible), encoded by Slc7a5.
- L-Alanine [extracellular] + Sodium [extracellular] + 0.000979233 prot_Q9CVZ0 [cytoplasm] => L-Alanine [cytoplasm] + Sodium [cytoplasm]. Alanine-Sodium symporter, encoded by Slc38a4.
- L-Alanine [cytoplasm] + 5.41019 prot_Q3UG45 [cytoplasm] + L-Tyrosine [extracellular] => L-Alanine [extracellular] + L-Tyrosine [cytoplasm]. Amino Acid-Polyamine-Organocation (APC) TCDB:2.A.3.8.1 (reversible), encoded by Slc7a5.
- L-Alanine [extracellular] + Sodium [extracellular] + 8.76837 prot_P70423 [cytoplasm] => L-Alanine [cytoplasm] + Sodium [cytoplasm]. Alanine-Sodium symporter, encoded by Slc7a3.
- L-Alanine [cytoplasm] + L-Cysteine [extracellular] + 5.41019 prot_Q3UG45 [cytoplasm] => L-Alanine [extracellular] + L-Cysteine [cytoplasm]. Amino Acid-Polyamine-Organocation (APC) TCDB:2.A.3.8.1 (reversible), encoded by Slc7a5.
- L-Alanine [extracellular] + Sodium [extracellular] + 0.861531 prot_Q3TRY2 [cytoplasm] + 0.356007 prot_Q9ESG4 [cytoplasm] => L-Alanine [cytoplasm] + Sodium [cytoplasm]. Alanine-Sodium symporter, encoded by Slc6a19 and Cltrn.
- L-Alanine [cytoplasm] + L-Leucine [extracellular] + 5.41019 prot_Q3UG45 [cytoplasm] => L-Alanine [extracellular] + L-Leucine [cytoplasm]. Amino Acid-Polyamine-Organocation (APC) TCDB:2.A.3.8.1 (reversible), encoded by Slc7a5.
- L-Alanine [extracellular] + Sodium [extracellular] + 1.28307 prot_C7ECU2 [cytoplasm] + 0.861531 prot_Q3TRY2 [cytoplasm] => L-Alanine [cytoplasm] + Sodium [cytoplasm]. Alanine-Sodium symporter, encoded by Slc6a19 and Ace2.
- L-Alanine [cytoplasm] + L-Proline [extracellular] + 1.22443 prot_Q3UG45 [cytoplasm] => L-Alanine [extracellular] + L-Proline [cytoplasm]. Amino Acid-Polyamine-Organocation (APC) TCDB:2.A.3.8.1 (reversible), encoded by Slc7a5.
- L-Alanine [extracellular] + Proton [cytoplasm] + 2 Sodium [extracellular] + 43.6163 prot_Q3U1J0 [cytoplasm] => L-Alanine [cytoplasm] + Proton [extracellular] + 2 Sodium [cytoplasm]. Alanine transport (Na, H coupled), encoded by Slc38a5.
- L-Alanine [cytoplasm] + L-Asparagine [extracellular] + 5.41019 prot_Q3UG45 [cytoplasm] => L-Alanine [extracellular] + L-Asparagine [cytoplasm]. Amino Acid-Polyamine-Organocation (APC) TCDB:2.A.3.8.1 (reversible), encoded by Slc7a5.
- L-Alanine [extracellular] + Proton [cytoplasm] + 2 Sodium [extracellular] + 7.04674 prot_Q9DCP2 [cytoplasm] => L-Alanine [cytoplasm] + Proton [extracellular] + 2 Sodium [cytoplasm]. Alanine transport (Na, H coupled), encoded by Slc38a3.
- L-Alanine [cytoplasm] + 5.41019 prot_Q3UG45 [cytoplasm] + L-Valine [extracellular] => L-Alanine [extracellular] + L-Valine [cytoplasm]. Amino Acid-Polyamine-Organocation (APC) TCDB:2.A.3.8.1 (reversible), encoded by Slc7a5.
- L-Alanine [extracellular] + L-Arginine [cytoplasm] + Proton [extracellular] + 0.0358097 prot_A0A1D5RMA4 [cytoplasm] + 0.298988 prot_P10852 [cytoplasm] => L-Alanine [cytoplasm] + L-Arginine [extracellular] + Proton [cytoplasm]. Transport of Alanine by y+LAT1 or y+LAT2 with co-transporter of h in small intestine and kidney, encoded by Slc3a2 and Slc7a6.
- L-Alanine [cytoplasm] + 5.41019 prot_Q3UG45 [cytoplasm] + L-Threonine [extracellular] => L-Alanine [extracellular] + L-Threonine [cytoplasm]. Amino Acid-Polyamine-Organocation (APC) TCDB:2.A.3.8.1 (reversible), encoded by Slc7a5.
- L-Alanine [extracellular] + L-Arginine [cytoplasm] + Proton [extracellular] + 0.100433 prot_A0A0G2JE10 [cytoplasm] + 0.298988 prot_P10852 [cytoplasm] => L-Alanine [cytoplasm] + L-Arginine [extracellular] + Proton [cytoplasm]. Transport of Alanine by y+LAT1 or y+LAT2 with co-transporter of h in small intestine and kidney, encoded by Slc7a7 and Slc3a2.
- L-Alanine [cytoplasm] + L-Homoserine [extracellular] + 5.41019 prot_Q3UG45 [cytoplasm] => L-Alanine [extracellular] + L-Homoserine [cytoplasm]. Amino Acid-Polyamine-Organocation (APC) TCDB:2.A.3.8.1 (reversible), encoded by Slc7a5.
- L-Alanine [extracellular] + Proton [cytoplasm] + Sodium [extracellular] + 43.6163 prot_Q3U1J0 [cytoplasm] => L-Alanine [cytoplasm] + Proton [extracellular] + Sodium [cytoplasm]. HMR 9605, encoded by Slc38a5.
- L-Alanine [cytoplasm] + L-Isoleucine [extracellular] + 5.41019 prot_Q3UG45 [cytoplasm] => L-Alanine [extracellular] + L-Isoleucine [cytoplasm]. Amino Acid-Polyamine-Organocation (APC) TCDB:2.A.3.8.1 (reversible), encoded by Slc7a5.
- L-Alanine [extracellular] + 5.41019 prot_Q3UG45 [cytoplasm] + L-Serine [cytoplasm] => L-Alanine [cytoplasm] + L-Serine [extracellular]. Amino Acid-Polyamine-Organocation (APC) TCDB:2.A.3.8.1, encoded by Slc7a5.
- L-Alanine [cytoplasm] + Glycine [extracellular] + Sodium [extracellular] + 0.567977 prot_A0A1D5RMA4 [cytoplasm] => L-Alanine [extracellular] + Glycine [cytoplasm] + Sodium [cytoplasm]. Y+LAT2 Utilized transport, encoded by Slc7a6.
- L-Alanine [extracellular] + L-Methionine [cytoplasm] + 5.41019 prot_Q3UG45 [cytoplasm] => L-Alanine [cytoplasm] + L-Methionine [extracellular]. Amino Acid-Polyamine-Organocation (APC) TCDB:2.A.3.8.1, encoded by Slc7a5.
- L-Alanine [cytoplasm] + L-Methionine [extracellular] + Sodium [extracellular] + 0.390777 prot_A0A1D5RMA4 [cytoplasm] => L-Alanine [extracellular] + L-Methionine [cytoplasm] + Sodium [cytoplasm]. Y+LAT2 Utilized transport, encoded by Slc7a6.
- L-Alanine [extracellular] + 5.41019 prot_Q3UG45 [cytoplasm] + L-Tryptophan [cytoplasm] => L-Alanine [cytoplasm] + L-Tryptophan [extracellular]. Amino Acid-Polyamine-Organocation (APC) TCDB:2.A.3.8.1, encoded by Slc7a5.
- L-Alanine [cytoplasm] + Sodium [extracellular] + 0.555858 prot_A0A1D5RMA4 [cytoplasm] + L-Tryptophan [extracellular] => L-Alanine [extracellular] + Sodium [cytoplasm] + L-Tryptophan [cytoplasm]. Y+LAT2 Utilized transport, encoded by Slc7a6.
- L-Alanine [extracellular] + L-Phenylalanine [cytoplasm] + 3.7228 prot_Q3UG45 [cytoplasm] => L-Alanine [cytoplasm] + L-Phenylalanine [extracellular]. Amino Acid-Polyamine-Organocation (APC) TCDB:2.A.3.8.1, encoded by Slc7a5.
- L-Alanine [cytoplasm] + Sodium [extracellular] + L-Phenylalanine [extracellular] + 0.205266 prot_A0A1D5RMA4 [cytoplasm] => L-Alanine [extracellular] + Sodium [cytoplasm] + L-Phenylalanine [cytoplasm]. Y+LAT2 Utilized transport, encoded by Slc7a6.
- L-Alanine [extracellular] + 5.41019 prot_Q3UG45 [cytoplasm] + L-Tyrosine [cytoplasm] => L-Alanine [cytoplasm] + L-Tyrosine [extracellular]. Amino Acid-Polyamine-Organocation (APC) TCDB:2.A.3.8.1, encoded by Slc7a5.
- L-Alanine [cytoplasm] + Sodium [extracellular] + 0.249061 prot_A0A1D5RMA4 [cytoplasm] + L-Tyrosine [extracellular] => L-Alanine [extracellular] + Sodium [cytoplasm] + L-Tyrosine [cytoplasm]. Y+LAT2 Utilized transport, encoded by Slc7a6.
- L-Alanine [extracellular] + L-Cysteine [cytoplasm] + 5.41019 prot_Q3UG45 [cytoplasm] => L-Alanine [cytoplasm] + L-Cysteine [extracellular]. Amino Acid-Polyamine-Organocation (APC) TCDB:2.A.3.8.1, encoded by Slc7a5.
- L-Alanine [cytoplasm] + L-Leucine [extracellular] + Sodium [extracellular] + 0.477838 prot_A0A1D5RMA4 [cytoplasm] => L-Alanine [extracellular] + L-Leucine [cytoplasm] + Sodium [cytoplasm]. Y+LAT2 Utilized transport, encoded by Slc7a6.
- L-Alanine [extracellular] + L-Leucine [cytoplasm] + 5.41019 prot_Q3UG45 [cytoplasm] => L-Alanine [cytoplasm] + L-Leucine [extracellular]. Amino Acid-Polyamine-Organocation (APC) TCDB:2.A.3.8.1, encoded by Slc7a5.
- L-Alanine [cytoplasm] + Sodium [extracellular] + L-Proline [extracellular] + 0.286707 prot_A0A1D5RMA4 [cytoplasm] => L-Alanine [extracellular] + Sodium [cytoplasm] + L-Proline [cytoplasm]. Y+LAT2 Utilized transport, encoded by Slc7a6.
- L-Alanine [extracellular] + L-Proline [cytoplasm] + 1.22443 prot_Q3UG45 [cytoplasm] => L-Alanine [cytoplasm] + L-Proline [extracellular]. Amino Acid-Polyamine-Organocation (APC) TCDB:2.A.3.8.1, encoded by Slc7a5.
- L-Alanine [cytoplasm] + Sodium [extracellular] + 0.567977 prot_A0A1D5RMA4 [cytoplasm] + L-Valine [extracellular] => L-Alanine [extracellular] + Sodium [cytoplasm] + L-Valine [cytoplasm]. Y+LAT2 Utilized transport, encoded by Slc7a6.
- L-Alanine [extracellular] + L-Asparagine [cytoplasm] + 5.41019 prot_Q3UG45 [cytoplasm] => L-Alanine [cytoplasm] + L-Asparagine [extracellular]. Amino Acid-Polyamine-Organocation (APC) TCDB:2.A.3.8.1, encoded by Slc7a5.
- L-Alanine [cytoplasm] + L-Homoserine [extracellular] + Sodium [extracellular] + 0.567977 prot_A0A1D5RMA4 [cytoplasm] => L-Alanine [extracellular] + L-Homoserine [cytoplasm] + Sodium [cytoplasm]. Y+LAT2 Utilized transport, encoded by Slc7a6.
- L-Alanine [extracellular] + 5.41019 prot_Q3UG45 [cytoplasm] + L-Valine [cytoplasm] => L-Alanine [cytoplasm] + L-Valine [extracellular]. Amino Acid-Polyamine-Organocation (APC) TCDB:2.A.3.8.1, encoded by Slc7a5.
- L-Alanine [cytoplasm] + L-Isoleucine [extracellular] + Sodium [extracellular] + 0.567977 prot_A0A1D5RMA4 [cytoplasm] => L-Alanine [extracellular] + L-Isoleucine [cytoplasm] + Sodium [cytoplasm]. Y+LAT2 Utilized transport, encoded by Slc7a6.
- L-Alanine [extracellular] + 5.41019 prot_Q3UG45 [cytoplasm] + L-Threonine [cytoplasm] => L-Alanine [cytoplasm] + L-Threonine [extracellular]. Amino Acid-Polyamine-Organocation (APC) TCDB:2.A.3.8.1, encoded by Slc7a5.
- L-Alanine [cytoplasm] + L-Lysine [extracellular] + 0.269099 prot_F7AUJ6 [cytoplasm] => L-Alanine [extracellular] + L-Lysine [cytoplasm]. Amino Acid-Polyamine-Organocation (APC) TCDB:2.A.3.8.15, encoded by Slc7a9.
- L-Alanine [extracellular] + L-Homoserine [cytoplasm] + 5.41019 prot_Q3UG45 [cytoplasm] => L-Alanine [cytoplasm] + L-Homoserine [extracellular]. Amino Acid-Polyamine-Organocation (APC) TCDB:2.A.3.8.1, encoded by Slc7a5.
- L-Alanine [cytoplasm] + L-Arginine [extracellular] + 0.269099 prot_F7AUJ6 [cytoplasm] => L-Alanine [extracellular] + L-Arginine [cytoplasm]. Amino Acid-Polyamine-Organocation (APC) TCDB:2.A.3.8.15, encoded by Slc7a9.
- L-Alanine [extracellular] + L-Isoleucine [cytoplasm] + 5.41019 prot_Q3UG45 [cytoplasm] => L-Alanine [cytoplasm] + L-Isoleucine [extracellular]. Amino Acid-Polyamine-Organocation (APC) TCDB:2.A.3.8.1, encoded by Slc7a5.
- L-Alanine [cytoplasm] + L-Histidine [extracellular] + 0.269099 prot_F7AUJ6 [cytoplasm] => L-Alanine [extracellular] + L-Histidine [cytoplasm]. Amino Acid-Polyamine-Organocation (APC) TCDB:2.A.3.8.15, encoded by Slc7a9.
- L-Alanine [extracellular] + Glycine [cytoplasm] + Sodium [extracellular] + 0.567977 prot_A0A1D5RMA4 [cytoplasm] => L-Alanine [cytoplasm] + Glycine [extracellular] + Sodium [cytoplasm]. Y+LAT2 Utilized transport, encoded by Slc7a6.
- L-Alanine [cytoplasm] + L-Citrulline [extracellular] + 0.106384 prot_F7AUJ6 [cytoplasm] => L-Alanine [extracellular] + L-Citrulline [cytoplasm]. Amino Acid-Polyamine-Organocation (APC) TCDB:2.A.3.8.15, encoded by Slc7a9.
- L-Alanine [extracellular] + L-Methionine [cytoplasm] + Sodium [extracellular] + 0.390777 prot_A0A1D5RMA4 [cytoplasm] => L-Alanine [cytoplasm] + L-Methionine [extracellular] + Sodium [cytoplasm]. Y+LAT2 Utilized transport, encoded by Slc7a6.
- Chloride [extracellular] + L-Methionine [extracellular] + 2 Sodium [extracellular] + 5.39768 prot_Q9JMA9 [cytoplasm] => Chloride [cytoplasm] + L-Methionine [cytoplasm] + 2 Sodium [cytoplasm]. Transport of L-Methionine into the intestinal cells by ATB0 transporter, encoded by Slc6a14.
- 3-Methylcrotonoylglycine [cytoplasm] + Chloride [cytoplasm] + 3 Sodium [cytoplasm] + 2.63019 prot_Q761V0 [cytoplasm] => 3-Methylcrotonoylglycine [extracellular] + Chloride [extracellular] + 3 Sodium [extracellular]. 3-Methyl-Crotonyl-Glycine Transport, Extracellular, encoded by Slc6a5.
- 3-Methylcrotonoylglycine [extracellular] + Chloride [extracellular] + 3 Sodium [extracellular] + 2.63019 prot_Q761V0 [cytoplasm] => 3-Methylcrotonoylglycine [cytoplasm] + Chloride [cytoplasm] + 3 Sodium [cytoplasm]. 3-Methyl-Crotonyl-Glycine Transport, Extracellular (reversible), encoded by Slc6a5.
- Isovalerylglycine [cytoplasm] + Chloride [cytoplasm] + 3 Sodium [cytoplasm] + 2.96133 prot_Q761V0 [cytoplasm] => Isovalerylglycine [extracellular] + Chloride [extracellular] + 3 Sodium [extracellular]. Isovalerylglycine Transport, Extracellular, encoded by Slc6a5.
- Isovalerylglycine [extracellular] + Chloride [extracellular] + 3 Sodium [extracellular] + 2.96133 prot_Q761V0 [cytoplasm] => Isovalerylglycine [cytoplasm] + Chloride [cytoplasm] + 3 Sodium [cytoplasm]. Isovalerylglycine Transport, Extracellular (reversible), encoded by Slc6a5.
- 2-Methylbutyrylglycine [cytoplasm] + Chloride [cytoplasm] + 3 Sodium [cytoplasm] + 4.79025 prot_Q761V0 [cytoplasm] => 2-Methylbutyrylglycine [extracellular] + Chloride [extracellular] + 3 Sodium [extracellular]. 2-Methylbutyrylglycine Transport, Extracellular, encoded by Slc6a5.
- 2-Methylbutyrylglycine [extracellular] + Chloride [extracellular] + 3 Sodium [extracellular] + 4.79025 prot_Q761V0 [cytoplasm] => 2-Methylbutyrylglycine [cytoplasm] + Chloride [cytoplasm] + 3 Sodium [cytoplasm]. 2-Methylbutyrylglycine Transport, Extracellular (reversible), encoded by Slc6a5.
- Chloride [cytoplasm] + 0.019994 prot_E9PVD7 [cytoplasm] => Chloride [extracellular]. Major Facilitator(MFS) TCDB:2.A.1.14.6 (reversible), encoded by Cftr.
- L-Arginine [extracellular] + Chloride [extracellular] + 2 Sodium [extracellular] + 2.48043 prot_Q9JMA9 [cytoplasm] => L-Arginine [cytoplasm] + Chloride [cytoplasm] + 2 Sodium [cytoplasm]. Transport of L-Arginine into the intestinal cells by ATB0 transporter, encoded by Slc6a14.
- L-Arginine [cytoplasm] + Ornithine [extracellular] + 0.24205 prot_A0A1D5RMA4 [cytoplasm] => L-Arginine [extracellular] + Ornithine [cytoplasm]. Arginine/ornithine antiporter (reversible), encoded by Slc7a6.
- L-Arginine [extracellular] + Chloride [extracellular] + Sodium [extracellular] + 0.336005 prot_O88576 [cytoplasm] + 0.121678 prot_Q9ESG4 [cytoplasm] => L-Arginine [cytoplasm] + Chloride [cytoplasm] + Sodium [cytoplasm]. Arginine Transport by B0At3, encoded by Slc6a18 and Cltrn.
- L-Arginine [cytoplasm] + 2.1057 prot_Q3UTL4 [cytoplasm] => L-Arginine [extracellular]. ARGtiDF (reversible), encoded by Slc7a1.
- L-Arginine [extracellular] + L-Lysine [cytoplasm] + 0.0358097 prot_A0A1D5RMA4 [cytoplasm] + 0.298988 prot_P10852 [cytoplasm] => L-Arginine [cytoplasm] + L-Lysine [extracellular]. Arginine/Lysine exchanger (Arg in), encoded by Slc7a6 and Slc3a2.
- L-Arginine [cytoplasm] + 1.54845 prot_E9QJY0 [cytoplasm] => L-Arginine [extracellular]. ARGtiDF (reversible), encoded by Slc7a2.
- N(1)-Acetylspermidine [cytoplasm] + L-Arginine [extracellular] + 0.0358097 prot_A0A1D5RMA4 [cytoplasm] + 0.298988 prot_P10852 [cytoplasm] => N(1)-Acetylspermidine [extracellular] + L-Arginine [cytoplasm]. Transport by Y+Lat-2 into Extracellular Space, encoded by Slc7a6 and Slc3a2.